Organism: Escherichia coli (strain K12 / MC4100 / BW2952)
Category: Metabolite Pathway / Metabolic
Propagated by homology from SMP0631128

Description
Phospholipids are membrane components in E. coli. The major phospholipids of E. coli are phosphatidylethanolamine, phosphatidylglycerol, and cardiolipin. All phospholipids contain sn-glycerol-3-phosphate esterified with fatty acids at the sn-1 and sn-2 positions. The reaction starts from a glycerone phosphate (dihydroxyacetone phosphate) produced in glycolysis. The glycerone phosphate is transformed into an sn-glycerol 3-phosphate (glycerol 3 phosphate) by NADPH-driven glycerol-3-phosphate dehydrogenase. sn-Glycerol 3-phosphate is transformed to a 1-acyl-sn-glycerol 3-phosphate (lysophosphatidic acid). This can be achieved by an sn-glycerol-3-phosphate acyltransferase that interacts either with a long-chain acyl-CoA or with an acyl-[acp]. The 1-acyl-sn-glycerol 3-phosphate is transformed into a 1,2-diacyl-sn-glycerol 3-phosphate (phosphatidic acid) through a 1-acylglycerol-3-phosphate O-acyltransferase. This compound is then converted into a CPD-diacylglycerol through a CTP phosphatidate cytididyltransferase. CPD-diacylglycerol can be transformed either into an L-1-phosphatidylserine or an L-1-phosphatidylglycerol-phosphate through a phosphatidylserine synthase or a phosphatidylglycerophosphate synthase, respectively. The L-1-phosphatidylserine transforms into L-1-phosphatidylethanolamine through a phosphatidylserine decarboxylase. On the other hand, L-1-phosphatidylglycerol-phosphate gets transformed into an L-1-phosphatidyl-glycerol through a phosphatidylglycerophosphatase. These 2 products combine to produce a cardiolipin and an ethanolamine. The L-1 phosphatidyl-glycerol can also interact with cardiolipin synthase resulting in a glycerol and a cardiolipin.

Pathway: Cardiolipin Biosynthesis CL(18:1(11Z)/17:0/18:1(11Z)/17:0) (SMP0669662)